Thiamine metabolism in Helicobacter pylori oki128
Subsystem of 1382922.3 (emmamglass/PATHGENN), a genome-scale metabolic model of Helicobacter pylori oki128. It holds 10 reactions and 8 genes.
The model file names no subsystems; reactions are grouped by the subsystem or pathway that their identifiers have in BiGG, VMH, KEGG or MetaCyc, so a group may be only a fragment of its pathway.
The model names genes by KEGG entries, such as hpyd:HPOKI128_04070. These are probably homologs, not this organism's own genes.

- 4-Methyl-5--2-hydroxyethyl-thiazole + ATP ⇌ ADP + H+ + 4-Methyl-5--2-phosphoethyl-thiazole in the cytosol. Hydroxyethylthiazole Kinase (EC 2.7.1.50), encoded by hpyd:HPOKI128_04070.
- 4-Methyl-5--2-phosphoethyl-thiazole + 4-Amino-2-methyl-5-diphosphomethylpyrimidine + H+ ⇌ Thiamine phosphate + PPi in the cytosol. Tmp-Ppase (EC 2.5.1.3), encoded by hpyd:HPOKI128_04060.
- ATP + Thiamine phosphate → TPP + ADP in the cytosol. ATP:thiamin-phosphate phosphotransferase (EC 2.7.4.16), encoded by vpr:Vpar_1042.
- Thiamin + ATP ⇌ AMP + TPP + H+ in the cytosol. Thiamine Pyrophosphokinase (EC 2.7.6.2), encoded by hpyd:HPOKI128_07450.
- H2O + TPP ⇌ Phosphate + H+ + Thiamine phosphate in the cytosol. Thiamin Diphosphate Phosphohydrolase (EC 3.6.1.15), encoded by psuu:Psuf_007680.
- H2O + Thiamine phosphate → Phosphate + H+ + Thiamin in the cytosol. Rxnqt-4191.D (EC 3.1.3.-, 3.1.3.100, 3.1.3.2), encoded by psuu:Psuf_007680.
- Pyruvate + H+ + Glyceraldehyde3-phosphate → CO2 + 1-deoxy-D-xylulose5-phosphate in the cytosol. 1-Deoxy-D-Xylulose-5-Phosphate Synthase (EC 2.2.1.7), encoded by hpyd:HPOKI128_01850.
- Toxopyrimidine + 4-Methyl-5--2-hydroxyethyl-thiazole → H2O + Thiamin in the cytosol. Thiamin Hydrolase (EC 3.5.99.2), encoded by hpyd:HPOKI128_07460.
- ATP + Toxopyrimidine ⇌ ADP + H+ + 4-Amino-5-phosphomethyl-2-methylpyrimidine in the cytosol. Hydroxymethylpyrimidine Kinase (Phosphorylating) (EC 2.7.1.49), encoded by hpyd:HPOKI128_04065.
- 4-Amino-5-phosphomethyl-2-methylpyrimidine + ATP ⇌ ADP + 4-Amino-2-methyl-5-diphosphomethylpyrimidine in the cytosol. Hydroxymethylpyrimidine Phosphokinase (EC 2.7.4.7), encoded by hpyd:HPOKI128_04065.